Microbial metabolism in diverse environments - Phenylobacterium zucineum (part 1 of 2)
KEGG pathway pzu01120
Organism: Phenylobacterium zucineum (Prokaryotes > Bacteria > Alphaproteobacteria > Phenylobacterium)
Derived from the reference map by orthology, which does not show that the pathway is active here.
Class: Organism

## Pentose phosphate pathway (Pentose phosphate cycle) (module M00004, complete in this genome)
1) beta-D-Glucose 6-phosphate <=> D-Glucono-1,5-lactone 6-phosphate. beta-D-Glucose 6-phosphate + NADP+ <=> D-Glucono-1,5-lactone 6-phosphate + NADPH + H+ (R02736, EC 1.1.1.363, 1.1.1.49). Catalysed by glucose-6-phosphate 1-dehydrogenase: zwf (PHZ_c3256). Alternatively: beta-D-Glucose 6-phosphate + NAD+ <=> D-Glucono-1,5-lactone 6-phosphate + NADH + H+ (R10907, EC 1.1.1.363). Catalysed by glucose-6-phosphate 1-dehydrogenase: zwf.
2) D-Glucono-1,5-lactone 6-phosphate <=> 6-Phospho-D-gluconate. D-Glucono-1,5-lactone 6-phosphate + H2O <=> 6-Phospho-D-gluconate (R02035, EC 3.1.1.31). Catalysed by 6-phosphogluconolactonase: pgl (PHZ_c3253).
3) 6-Phospho-D-gluconate <=> D-Ribulose 5-phosphate. 6-Phospho-D-gluconate + NADP+ <=> D-Ribulose 5-phosphate + CO2 + NADPH + H+ (R01528, EC 1.1.1.44). Catalysed by 6-phosphogluconate dehydrogenase: PHZ_p0183. Alternatively: 6-Phospho-D-gluconate + NAD+ <=> D-Ribulose 5-phosphate + CO2 + NADH + H+ (R10221, EC 1.1.1.343). Catalysed by 6-phosphogluconate dehydrogenase: PHZ_p0183.
4) D-Ribulose 5-phosphate <=> D-Xylulose 5-phosphate (R01529, EC 5.1.3.1). Catalysed by ribulose-phosphate 3-epimerase: rpe (PHZ_c3501).
5) From the product of step 3: D-Ribulose 5-phosphate <=> D-Ribose 5-phosphate. D-Ribose 5-phosphate <=> D-Ribulose 5-phosphate (R01056, EC 5.3.1.6). Catalysed by ribose 5-phosphate isomerase A: rpiA (PHZ_c1989).
6) D-Ribose 5-phosphate + D-Xylulose 5-phosphate <=> Sedoheptulose 7-phosphate + D-Glyceraldehyde 3-phosphate. Sedoheptulose 7-phosphate + D-Glyceraldehyde 3-phosphate <=> D-Ribose 5-phosphate + D-Xylulose 5-phosphate (R01641, EC 2.2.1.1). Catalysed by transketolase: tktA (PHZ_c3189).
7) Sedoheptulose 7-phosphate + D-Glyceraldehyde 3-phosphate <=> D-Erythrose 4-phosphate + D-Fructose 6-phosphate (R08575, EC 2.2.1.2). Catalysed by transaldolase: PHZ_c3333.
8) D-Erythrose 4-phosphate + D-Xylulose 5-phosphate <=> D-Fructose 6-phosphate + D-Glyceraldehyde 3-phosphate. D-Fructose 6-phosphate + D-Glyceraldehyde 3-phosphate <=> D-Erythrose 4-phosphate + D-Xylulose 5-phosphate (R01067, EC 2.2.1.1). Catalysed by transketolase: tktA.
9) D-Fructose 6-phosphate <=> alpha-D-Glucose 6-phosphate. alpha-D-Glucose 6-phosphate <=> D-Fructose 6-phosphate (R13199, EC 5.3.1.9). Catalysed by glucose-6-phosphate isomerase: pgi (PHZ_c0331).
10) alpha-D-Glucose 6-phosphate <=> beta-D-Glucose 6-phosphate (R02739, EC 5.3.1.9). Catalysed by glucose-6-phosphate isomerase: pgi.

## Ectoine biosynthesis, aspartate => ectoine (module M00033, complete in this genome)
1) L-Aspartate <=> 4-Phospho-L-aspartate. ATP + L-Aspartate <=> ADP + 4-Phospho-L-aspartate (R00480, EC 2.7.2.4). Catalysed by aspartate kinase: ask (PHZ_c0841), PHZ_c1339.
2) 4-Phospho-L-aspartate <=> L-Aspartate 4-semialdehyde. L-Aspartate 4-semialdehyde + Orthophosphate + NADP+ <=> 4-Phospho-L-aspartate + NADPH + H+ (R02291, EC 1.2.1.11). Catalysed by aspartate-semialdehyde dehydrogenase: asd (PHZ_c0099).
3) L-Aspartate 4-semialdehyde <=> L-2,4-Diaminobutanoate. L-Glutamate + L-Aspartate 4-semialdehyde <=> 2-Oxoglutarate + L-2,4-Diaminobutanoate (R06977, EC 2.6.1.76). Catalysed by diaminobutyrate-2-oxoglutarate transaminase: PHZ_c1336.
4) L-2,4-Diaminobutanoate <=> N(gamma)-Acetyldiaminobutyrate. L-2,4-Diaminobutanoate + Acetyl-CoA <=> N(gamma)-Acetyldiaminobutyrate + CoA (R06978, EC 2.3.1.178). Catalysed by L-2,4-diaminobutyric acid acetyltransferase: PHZ_c1335.
5) N(gamma)-Acetyldiaminobutyrate <=> Ectoine. N(gamma)-Acetyldiaminobutyrate <=> H2O + Ectoine (R06979, EC 4.2.1.108). Catalysed by L-ectoine synthase: PHZ_c1337.

## Entner-Doudoroff pathway, glucose-6P => glyceraldehyde-3P + pyruvate (module M00008, complete in this genome)
1) beta-D-Glucose 6-phosphate <=> D-Glucono-1,5-lactone 6-phosphate. Reaction R02736 (zwf), as in step 1 of module M00004.
2) D-Glucono-1,5-lactone 6-phosphate <=> 6-Phospho-D-gluconate. Reaction R02035 (pgl), as in step 2 of module M00004.
3) 6-Phospho-D-gluconate <=> 2-Dehydro-3-deoxy-6-phospho-D-gluconate. 6-Phospho-D-gluconate <=> 2-Dehydro-3-deoxy-6-phospho-D-gluconate + H2O (R02036, EC 4.2.1.12). Catalysed by phosphogluconate dehydratase: edd (PHZ_c3252).
4) 2-Dehydro-3-deoxy-6-phospho-D-gluconate <=> D-Glyceraldehyde 3-phosphate + Pyruvate (R05605, EC 4.1.2.14). Catalysed by 2-dehydro-3-deoxyphosphogluconate aldolase / (4S)-4-hydroxy-2-oxoglutarate aldolase: PHZ_c3250.

## Assimilatory nitrate reduction, nitrate => ammonia (module M00531, complete in this genome)
1) Nitrate <=> Nitrite. Nitrite + Acceptor + H2O <=> Nitrate + Reduced acceptor (R00798, EC 1.7.99.-). Catalysed by nitrate reductase / nitrite oxidoreductase, alpha subunit: narG (PHZ_c0685); nitrate reductase / nitrite oxidoreductase, beta subunit: PHZ_c0686; assimilatory nitrate reductase catalytic subunit: PHZ_c0971; nitrate reductase gamma subunit: narI (PHZ_c0688).
2) Nitrite <=> Ammonia. Ammonia + 3 NAD+ + 2 H2O <=> Nitrite + 3 NADH + 3 H+ (R00787, EC 1.7.1.4). Catalysed by nitrite reductase [NAD(P)H] small subunit: PHZ_c0970; nitrite reductase [NAD(P)H] large subunit: PHZ_c0969. Alternatively: Ammonia + 3 NADP+ + 2 H2O <=> Nitrite + 3 NADPH + 3 H+ (R00789, EC 1.7.1.4). Catalysed by nitrite reductase [NAD(P)H] small subunit: PHZ_c0970; nitrite reductase [NAD(P)H] large subunit: PHZ_c0969.

## Phosphate acetyltransferase-acetate kinase pathway, acetyl-CoA => acetate (module M00579, complete in this genome)
1) Acetyl-CoA <=> Acetyl phosphate. Acetyl-CoA + Orthophosphate <=> CoA + Acetyl phosphate (R00230, EC 2.3.1.8). Catalysed by phosphate acetyltransferase: PHZ_p0081, PHZ_p0181.
2) Acetyl phosphate <=> Acetate. ATP + Acetate <=> ADP + Acetyl phosphate (R00315, EC 2.7.2.1). Catalysed by acetate kinase: PHZ_p0080, ackA (PHZ_p0204).

## CAM (Crassulacean acid metabolism), dark (module M00168, complete in this genome)
1) Phosphoenolpyruvate + CO2 <=> Oxaloacetate. Orthophosphate + Oxaloacetate <=> H2O + Phosphoenolpyruvate + CO2 (R00345, EC 4.1.1.31). Catalysed by phosphoenolpyruvate carboxylase: ppc (PHZ_c1154), PHZ_p0099.
2) Oxaloacetate <=> (S)-Malate. (S)-Malate + NAD+ <=> Oxaloacetate + NADH + H+ (R00342, EC 1.1.1.37). Catalysed by malate dehydrogenase: mdh (PHZ_c0152).

## CAM (Crassulacean acid metabolism), light (module M00169, complete in this genome)
1) (S)-Malate <=> Pyruvate + CO2. (S)-Malate + NADP+ <=> Pyruvate + CO2 + NADPH + H+ (R00216, EC 1.1.1.40). Catalysed by malate dehydrogenase (oxaloacetate-decarboxylating)(NADP+): PHZ_c3418.
2) Pyruvate <=> Phosphoenolpyruvate. ATP + Pyruvate + Orthophosphate <=> AMP + Phosphoenolpyruvate + Diphosphate (R00206, EC 2.7.9.1). Catalysed by pyruvate, orthophosphate dikinase: ppdK (PHZ_c1366).

## Reductive citrate cycle (Arnon-Buchanan cycle) (module M00173, partly present)
1) Acetyl-CoA <=> Pyruvate. 2 Reduced ferredoxin + Acetyl-CoA + CO2 + 2 H+ <=> 2 Oxidized ferredoxin + Pyruvate + CoA (R01196, EC 1.2.7.1, 1.2.7.11). Catalysed by 2-oxoglutarate/2-oxoacid ferredoxin oxidoreductase subunit alpha: PHZ_c1697; 2-oxoglutarate/2-oxoacid ferredoxin oxidoreductase subunit beta: PHZ_c1696; pyruvate-ferredoxin/flavodoxin oxidoreductase: PHZ_p0134. Alternatively: Pyruvate + CoA + Oxidized flavodoxin <=> Acetyl-CoA + CO2 + Reduced flavodoxin (R10866, EC 1.2.8.1). Catalysed by pyruvate-ferredoxin/flavodoxin oxidoreductase: PHZ_p0134.
2) Pyruvate <=> Phosphoenolpyruvate. ATP + Pyruvate + H2O <=> AMP + Phosphoenolpyruvate + Orthophosphate (R00199, EC 2.7.9.2). Catalysed by pyruvate, water dikinase: ppsA (PHZ_c0457), PHZ_p0195. Alternatively: Reaction R00206 (ppdK), as in step 2 of module M00169.
3) Phosphoenolpyruvate <=> Oxaloacetate. Reaction R00345 (ppc, PHZ_p0099), as in step 1 of module M00168.
4) Oxaloacetate <=> (S)-Malate. Reaction R00342 (mdh), as in step 2 of module M00168.
5) (S)-Malate <=> Fumarate. (S)-Malate <=> Fumarate + H2O (R01082, EC 4.2.1.2). Catalysed by fumarate hydratase, class II: fumC (PHZ_c0784), PHZ_p0076.
6) Fumarate <=> Succinate. Quinone + Succinate <=> Hydroquinone + Fumarate (R02164, EC 1.3.5.1). Catalysed by succinate dehydrogenase flavoprotein subunit: sdhA (PHZ_c0212); succinate dehydrogenase iron-sulfur subunit: sdhB (PHZ_c0213); succinate dehydrogenase cytochrome b subunit: sdhC (PHZ_c0210); succinate dehydrogenase membrane anchor subunit: PHZ_c0211.
7) Succinate <=> Succinyl-CoA. ATP + Succinate + CoA <=> ADP + Orthophosphate + Succinyl-CoA (R00405, EC 6.2.1.5). Catalysed by succinyl-CoA synthetase alpha subunit: sucD (PHZ_c0159); succinyl-CoA synthetase beta subunit: sucC (PHZ_c0158).
8) Succinyl-CoA <=> 2-Oxoglutarate. 2 Reduced ferredoxin + Succinyl-CoA + CO2 + 2 H+ <=> 2 Oxidized ferredoxin + 2-Oxoglutarate + CoA (R01197, EC 1.2.7.11, 1.2.7.3). Catalysed by 2-oxoglutarate/2-oxoacid ferredoxin oxidoreductase subunit alpha: PHZ_c1697; 2-oxoglutarate/2-oxoacid ferredoxin oxidoreductase subunit beta: PHZ_c1696.
9) 2-Oxoglutarate <=> Isocitrate. Isocitrate + NADP+ <=> 2-Oxoglutarate + CO2 + NADPH + H+ (R00267, EC 1.1.1.42). Catalysed by isocitrate dehydrogenase: icd (PHZ_c0989).
10) Isocitrate <=> cis-Aconitate. Isocitrate <=> cis-Aconitate + H2O (R01900, EC 4.2.1.3). Catalysed by aconitate hydratase: acnA (PHZ_c0141).
11) cis-Aconitate <=> Citrate. Citrate <=> cis-Aconitate + H2O (R01325, EC 4.2.1.3). Catalysed by aconitate hydratase: acnA.
12) Citrate <=> (3S)-Citryl-CoA. Reaction R01322. No gene is listed for this step.
13) (3S)-Citryl-CoA <=> Oxaloacetate + Acetyl-CoA. Reaction R00354. No gene is listed for this step.

## Reductive pentose phosphate cycle (Calvin cycle) (module M00165, partly present)
1) CO2 + D-Ribulose 1,5-bisphosphate <=> 3-Phospho-D-glycerate. Reaction R00024. No gene is listed for this step.
2) 3-Phospho-D-glycerate <=> 3-Phospho-D-glyceroyl phosphate. ATP + 3-Phospho-D-glycerate <=> ADP + 3-Phospho-D-glyceroyl phosphate (R01512, EC 2.7.2.3). Catalysed by phosphoglycerate kinase: pgk (PHZ_c3192), PHZ_p0042.
3) 3-Phospho-D-glyceroyl phosphate <=> D-Glyceraldehyde 3-phosphate. D-Glyceraldehyde 3-phosphate + Orthophosphate + NAD+ <=> 3-Phospho-D-glyceroyl phosphate + NADH + H+ (R01061, EC 1.2.1.12, 1.2.1.59). Catalysed by glyceraldehyde 3-phosphate dehydrogenase (phosphorylating): gap (PHZ_c3191); glyceraldehyde-3-phosphate dehydrogenase (NAD(P)+) (phosphorylating): PHZ_p0131. Alternatively: D-Glyceraldehyde 3-phosphate + Orthophosphate + NADP+ <=> 3-Phospho-D-glyceroyl phosphate + NADPH + H+ (R01063, EC 1.2.1.59). Catalysed by glyceraldehyde-3-phosphate dehydrogenase (NAD(P)+) (phosphorylating): PHZ_p0131.
4) D-Glyceraldehyde 3-phosphate <=> Glycerone phosphate (R01015, EC 5.3.1.1). Catalysed by triosephosphate isomerase (TIM): tpiA (PHZ_c1755).
5) D-Glyceraldehyde 3-phosphate + Glycerone phosphate <=> D-Fructose 1,6-bisphosphate. D-Fructose 1,6-bisphosphate <=> Glycerone phosphate + D-Glyceraldehyde 3-phosphate (R01068, EC 4.1.2.13). Catalysed by fructose-bisphosphate aldolase, class II: fbaA (PHZ_c3193).
6) D-Fructose 1,6-bisphosphate <=> D-Fructose 6-phosphate. D-Fructose 1,6-bisphosphate + H2O <=> D-Fructose 6-phosphate + Orthophosphate (R00762, EC 3.1.3.11). Catalysed by fructose-1,6-bisphosphatase II / sedoheptulose-1,7-bisphosphatase: glpX (PHZ_c1642).
7) D-Fructose 6-phosphate + D-Glyceraldehyde 3-phosphate <=> D-Erythrose 4-phosphate + D-Xylulose 5-phosphate. Reaction R01067 (tktA), as in step 8 of module M00004.
8) D-Erythrose 4-phosphate + Glycerone phosphate <=> Sedoheptulose 1,7-bisphosphate. Sedoheptulose 1,7-bisphosphate <=> Glycerone phosphate + D-Erythrose 4-phosphate (R01829, EC 4.1.2.13). Catalysed by fructose-bisphosphate aldolase, class II: fbaA.
9) From the product of step 7: D-Erythrose 4-phosphate + D-Fructose 6-phosphate <=> Sedoheptulose 7-phosphate + D-Glyceraldehyde 3-phosphate. Reaction R08575 (PHZ_c3333), as in step 7 of module M00004.
10) From the product of step 8: Sedoheptulose 1,7-bisphosphate <=> Sedoheptulose 7-phosphate. Sedoheptulose 1,7-bisphosphate + H2O <=> Sedoheptulose 7-phosphate + Orthophosphate (R01845, EC 3.1.3.11, 3.1.3.37). Catalysed by fructose-1,6-bisphosphatase II / sedoheptulose-1,7-bisphosphatase: glpX.
11) Sedoheptulose 7-phosphate + D-Glyceraldehyde 3-phosphate <=> D-Ribose 5-phosphate + D-Xylulose 5-phosphate. Reaction R01641 (tktA), as in step 6 of module M00004.
12) D-Ribose 5-phosphate <=> D-Ribulose 5-phosphate. Reaction R01056 (rpiA), as in step 5 of module M00004.
13) From the product of step 11: D-Xylulose 5-phosphate <=> D-Ribulose 5-phosphate. Reaction R01529 (rpe), as in step 4 of module M00004.
14) D-Ribulose 5-phosphate <=> D-Ribulose 1,5-bisphosphate. Reaction R01523. No gene is listed for this step.

## Ethylmalonyl pathway (module M00373, partly present)
1) Acetyl-CoA <=> Acetoacetyl-CoA. 2 Acetyl-CoA <=> CoA + Acetoacetyl-CoA (R00238, EC 2.3.1.9). Catalysed by acetyl-CoA C-acetyltransferase: phbA (PHZ_c0431), PHZ_c0760, PHZ_c0793, PHZ_c1098, PHZ_c1574, PHZ_c2007, PHZ_c2363, PHZ_c2504, PHZ_c2525, PHZ_c3218, PHZ_c3245.
2) Acetoacetyl-CoA <=> (R)-3-Hydroxybutanoyl-CoA. (R)-3-Hydroxybutanoyl-CoA + NADP+ <=> Acetoacetyl-CoA + NADPH + H+ (R01977, EC 1.1.1.36). Catalysed by acetoacetyl-CoA reductase: phbB (PHZ_c0432), phbB (PHZ_p0110).
3) (R)-3-Hydroxybutanoyl-CoA <=> Crotonoyl-CoA. (R)-3-Hydroxybutanoyl-CoA <=> Crotonoyl-CoA + H2O (R03027, EC 4.2.1.55). Catalysed by 3-hydroxybutyryl-CoA dehydratase: PHZ_c3159.
4) Crotonoyl-CoA <=> (2S)-Ethylmalonyl-CoA. Reaction R09291. No gene is listed for this step.
5) (2S)-Ethylmalonyl-CoA <=> (2R)-Ethylmalonyl-CoA (R09979, EC 5.1.99.1). Catalysed by methylmalonyl-CoA/ethylmalonyl-CoA epimerase: PHZ_c1787.
6) (2R)-Ethylmalonyl-CoA <=> (2S)-Methylsuccinyl-CoA. Reaction R09292. No gene is listed for this step.
7) (2S)-Methylsuccinyl-CoA <=> 2-Methylfumaryl-CoA. (2S)-Methylsuccinyl-CoA + Electron-transferring flavoprotein <=> 2-Methylfumaryl-CoA + Reduced electron-transferring flavoprotein (R09293, EC 1.3.8.12). Catalysed by (2S)-methylsuccinyl-CoA dehydrogenase: PHZ_c3145.
8) 2-Methylfumaryl-CoA <=> L-erythro-3-Methylmalyl-CoA. Reaction R05076. No gene is listed for this step.
9) L-erythro-3-Methylmalyl-CoA <=> Propanoyl-CoA + Glyoxylate. Reaction R00934. No gene is listed for this step.
10) Glyoxylate <=> L-Malyl-CoA. Reaction R00473. No gene is listed for this step.
11) L-Malyl-CoA <=> (S)-Malate. Reaction R10612. No gene is listed for this step.
12) From the product of step 9: Propanoyl-CoA <=> (S)-Methylmalonyl-CoA. ATP + Propanoyl-CoA + HCO3- <=> ADP + Orthophosphate + (S)-Methylmalonyl-CoA (R01859, EC 6.4.1.3). Catalysed by propionyl-CoA carboxylase alpha subunit: pccA (PHZ_c1278); propionyl-CoA carboxylase beta subunit: pccB (PHZ_c1274).
13) (S)-Methylmalonyl-CoA <=> (R)-Methylmalonyl-CoA. (R)-Methylmalonyl-CoA <=> (S)-Methylmalonyl-CoA (R02765, EC 5.1.99.1). Catalysed by methylmalonyl-CoA/ethylmalonyl-CoA epimerase: PHZ_c1787.
14) (R)-Methylmalonyl-CoA <=> Succinyl-CoA (R00833, EC 5.4.99.2). Catalysed by methylmalonyl-CoA mutase: mutB (PHZ_c1095), mutA (PHZ_c1096).

## F420 biosynthesis, archaea (module M00378, partly present)
1) 5-Amino-6-(1-D-ribitylamino)uracil <=> 5-Amino-5-(4-hydroxybenzyl)-6-(D-ribitylimino)-5,6-dihydrouracil. 5-Amino-6-(1-D-ribitylamino)uracil + L-Tyrosine + S-Adenosyl-L-methionine <=> 5-Amino-5-(4-hydroxybenzyl)-6-(D-ribitylimino)-5,6-dihydrouracil + Iminoglycine + L-Methionine + 5'-Deoxyadenosine (R12161, EC 2.5.1.147). Catalysed by FO synthase: PHZ_c2536.
2) 5-Amino-5-(4-hydroxybenzyl)-6-(D-ribitylimino)-5,6-dihydrouracil <=> 7,8-Didemethyl-8-hydroxy-5-deazariboflavin. 5-Amino-5-(4-hydroxybenzyl)-6-(D-ribitylimino)-5,6-dihydrouracil + S-Adenosyl-L-methionine <=> 7,8-Didemethyl-8-hydroxy-5-deazariboflavin + Ammonia + L-Methionine + 5'-Deoxyadenosine (R12162, EC 4.3.1.32). Catalysed by FO synthase: PHZ_c2536.
3) New starting compound: (2S)-2-Phospholactate <=> (2S)-Lactyl-2-diphospho-5'-guanosine. (2S)-2-Phospholactate + GTP <=> (2S)-Lactyl-2-diphospho-5'-guanosine + Diphosphate (R09397, EC 2.7.7.68). Catalysed by 2-phospho-L-lactate/phosphoenolpyruvate guanylyltransferase: PHZ_c2537.
4) (2S)-Lactyl-2-diphospho-5'-guanosine + 7,8-Didemethyl-8-hydroxy-5-deazariboflavin <=> Coenzyme F420-0. 7,8-Didemethyl-8-hydroxy-5-deazariboflavin + (2S)-Lactyl-2-diphospho-5'-guanosine <=> Coenzyme F420-0 + GMP (R09398, EC 2.7.8.28). Catalysed by LPPG:FO 2-phospho-L-lactate transferase: PHZ_c2538.
5) Coenzyme F420-0 <=> Coenzyme F420-1. Coenzyme F420-0 + GTP + L-Glutamate <=> Coenzyme F420-1 + GDP + Orthophosphate (R09399, EC 6.3.2.31). Catalysed by coenzyme F420-0:L-glutamate ligase / coenzyme F420-1:gamma-L-glutamate ligase: PHZ_c2547.
6) Coenzyme F420-1 <=> Coenzyme F420. Coenzyme F420-1 + GTP + L-Glutamate <=> Coenzyme F420 + GDP + Orthophosphate (R09400, EC 6.3.2.34). Catalysed by coenzyme F420-0:L-glutamate ligase / coenzyme F420-1:gamma-L-glutamate ligase: PHZ_c2547.

## Assimilatory sulfate reduction, sulfate => H2S (module M00176, partly present)
1) Sulfate <=> Adenylyl sulfate. ATP + Sulfate <=> Diphosphate + Adenylyl sulfate (R00529, EC 2.7.7.4). Catalysed by bifunctional enzyme CysN/CysC: PHZ_c2264; sulfate adenylyltransferase subunit 2: cysD (PHZ_c2263).
2) Adenylyl sulfate <=> 3'-Phosphoadenylyl sulfate. ATP + Adenylyl sulfate <=> ADP + 3'-Phosphoadenylyl sulfate (R00509, EC 2.7.1.25). Catalysed by bifunctional enzyme CysN/CysC: PHZ_c2264.
3) 3'-Phosphoadenylyl sulfate <=> Sulfite. Thioredoxin + 3'-Phosphoadenylyl sulfate <=> Thioredoxin disulfide + Sulfite + Adenosine 3',5'-bisphosphate (R02021, EC 1.8.4.8). Catalysed by phosphoadenosine phosphosulfate reductase: cysH (PHZ_c2040).
4) Sulfite <=> Hydrogen sulfide. Hydrogen sulfide + 3 NADP+ + 3 H2O <=> Sulfite + 3 NADPH + 3 H+ (R00858, EC 1.8.1.2). Catalysed by sulfite reductase (NADPH) hemoprotein beta-component: cysI (PHZ_c2042).

## Denitrification, nitrate => nitrogen (module M00529, partly present)
1) Nitrate <=> Nitrite. Reaction R00798 (narG, PHZ_c0686, PHZ_c0971, narI), as in step 1 of module M00531.
2) Nitrite <=> Nitric oxide. Nitric oxide + H2O + Ferricytochrome c <=> Nitrite + Ferrocytochrome c + H+ (R00783, EC 1.7.2.1). Catalysed by nitrite reductase (NO-forming): PHZ_c0614. Alternatively: Nitric oxide + H2O + Oxidized azurin <=> Nitrite + Reduced azurin + H+ (R00785, EC 1.7.2.1). Catalysed by nitrite reductase (NO-forming): PHZ_c0614.
3) Nitric oxide <=> Nitrous oxide. 2 Nitric oxide + 2 Ferrocytochrome c + 2 H+ <=> Nitrous oxide + 2 Ferricytochrome c + H2O (R00294, EC 1.7.2.5). Catalysed by nitric oxide reductase subunit B: norB (PHZ_c0619).
4) Nitrous oxide <=> Nitrogen. Reaction R02804. No gene is listed for this step.

## Galacturonate degradation, bacteria, galacturonate => pyruvate + glyceraldehyde-3P (module M00631, partly present)
1) D-Galacturonate <=> D-Tagaturonate (R01983, EC 5.3.1.12). Catalysed by glucuronate isomerase: PHZ_c2452.
2) D-Tagaturonate <=> D-Altronate. Reaction R02555. No gene is listed for this step.
3) D-Altronate <=> 2-Dehydro-3-deoxy-D-gluconate. D-Altronate <=> 2-Dehydro-3-deoxy-D-gluconate + H2O (R01540, EC 4.2.1.7). Catalysed by altronate hydrolase: PHZ_c2457.
4) 2-Dehydro-3-deoxy-D-gluconate <=> 2-Dehydro-3-deoxy-6-phospho-D-gluconate. ATP + 2-Dehydro-3-deoxy-D-gluconate <=> ADP + 2-Dehydro-3-deoxy-6-phospho-D-gluconate (R01541, EC 2.7.1.45). Catalysed by 2-dehydro-3-deoxygluconokinase: kdgK (PHZ_c1063).
5) 2-Dehydro-3-deoxy-6-phospho-D-gluconate <=> Pyruvate + D-Glyceraldehyde 3-phosphate. Reaction R05605 (PHZ_c3250), as in step 4 of module M00008.

## Dimethylsulfoniopropionate (DMSP) degradation, demethylation pathway, DMSP => methanethiol (module M00990, partly present)
1) S,S-Dimethyl-beta-propiothetin <=> 3-(Methylthio)propanoate. Reaction R10333. No gene is listed for this step.
2) 3-(Methylthio)propanoate <=> 3-(Methylthio)propanoyl-CoA. ATP + 3-(Methylthio)propanoate + CoA <=> AMP + Diphosphate + 3-(Methylthio)propanoyl-CoA (R10820, EC 6.2.1.44). Catalysed by 3-(methylthio)propionyl---CoA ligase: alkK (PHZ_c0671), PHZ_c2736.
3) 3-(Methylthio)propanoyl-CoA <=> 3-(Methylthio)acryloyl-CoA. 3-(Methylthio)propanoyl-CoA + Acceptor <=> 3-(Methylthio)acryloyl-CoA + Reduced acceptor (R11130, EC 1.3.99.41). Catalysed by 3-(methylsulfanyl)propanoyl-CoA dehydrogenase: PHZ_c0558, acd (PHZ_c3354).
4) 3-(Methylthio)acryloyl-CoA <=> Methanethiol + Acetaldehyde. Reaction R10936. No gene is listed for this step.

## Further reactions
  Acetyl-CoA <=> Malonyl-CoA. ATP + Acetyl-CoA + HCO3- <=> ADP + Orthophosphate + Malonyl-CoA (R00742, EC 6.4.1.2). Catalysed by acetyl-CoA carboxylase, biotin carboxylase subunit: accC (PHZ_c1851); acetyl-CoA carboxylase carboxyl transferase subunit alpha: PHZ_c0748; acetyl-CoA carboxylase carboxyl transferase subunit beta: accD (PHZ_c0197); acetyl-CoA carboxylase biotin carboxyl carrier protein: accB (PHZ_c1850), PHZ_c2559.
  2-Methylfumaryl-CoA <=> 3-Methylfumaryl-CoA (R09283, EC 5.4.1.3). Catalysed by 2-methylfumaryl-CoA isomerase: PHZ_c3026.
  3-Methylfumaryl-CoA <=> (3S)-Citramalyl-CoA. 3-Methylfumaryl-CoA + H2O <=> (3S)-Citramalyl-CoA (R09282, EC 4.2.1.153). Catalysed by 3-methylfumaryl-CoA hydratase: PHZ_c2566.
  (S)-3-Hydroxybutanoyl-CoA <=> Acetoacetyl-CoA. (S)-3-Hydroxybutanoyl-CoA + NAD+ <=> Acetoacetyl-CoA + NADH + H+ (R01975, EC 1.1.1.35). Catalysed by 3-hydroxyacyl-CoA dehydrogenase: PHZ_c3217.
  2-Hydroxy-2,4-pentadienoate <=> 4-Hydroxy-2-oxopentanoate. 2-Hydroxy-2,4-pentadienoate + H2O <=> 4-Hydroxy-2-oxopentanoate (R02601, EC 4.2.1.80). Catalysed by 2-keto-4-pentenoate hydratase: mhpD (PHZ_c2453).
  Oxaloacetate + Acetyl-CoA <=> Citrate. Citrate + CoA <=> Acetyl-CoA + H2O + Oxaloacetate (R00351, EC 2.3.3.1). Catalysed by citrate synthase: gltA (PHZ_c0162), PHZ_c0163, PHZ_c1765.
  Isocitrate <=> Oxalosuccinate. Isocitrate + NADP+ <=> Oxalosuccinate + NADPH + H+ (R01899, EC 1.1.1.42). Catalysed by isocitrate dehydrogenase: icd.
  Oxalosuccinate <=> 2-Oxoglutarate. Oxalosuccinate <=> 2-Oxoglutarate + CO2 (R00268, EC 1.1.1.42). Catalysed by isocitrate dehydrogenase: icd.
  2-Oxoglutarate <=> L-Glutamate. L-Glutamate + NADP+ + H2O <=> 2-Oxoglutarate + Ammonia + NADPH + H+ (R00248, EC 1.4.1.13, 1.4.1.3, 1.4.1.4). Catalysed by glutamate dehydrogenase (NAD(P)+): PHZ_c2434; glutamate dehydrogenase (NADP+): gdhA (PHZ_c2888); glutamate synthase (NADPH) large chain: gltB (PHZ_c0164); glutamate synthase (NADPH) small chain: gltD (PHZ_c0165).
  5-Aminopentanoate <=> 5-Oxopentanoate. 5-Aminopentanoate + 2-Oxoglutarate <=> 5-Oxopentanoate + L-Glutamate (R02274, EC 2.6.1.48). Catalysed by 4-aminobutyrate aminotransferase / (S)-3-amino-2-methylpropionate transaminase / 5-aminovalerate transaminase: PHZ_c2000.
  5-Oxopentanoate <=> Glutarate. 5-Oxopentanoate + NAD+ + H2O <=> Glutarate + NADH + H+ (R02401, EC 1.2.1.20). Catalysed by succinate-semialdehyde dehydrogenase / glutarate-semialdehyde dehydrogenase: PHZ_c1634, gabD (PHZ_c1999).
  Glutaryl-CoA <=> Crotonoyl-CoA. Glutaryl-CoA + Electron-transferring flavoprotein <=> Crotonoyl-CoA + Reduced electron-transferring flavoprotein + CO2 (R02488, EC 1.3.8.6). Catalysed by glutaryl-CoA dehydrogenase: gcdH (PHZ_c0291).
  L-2-Aminoadipate 6-semialdehyde <=> L-2-Aminoadipate (R13037). Catalysed by L-aminoadipate-semialdehyde dehydrogenase: PHZ_c2117, PHZ_c3046.
  Glycine <=> L-Serine. 5,10-Methylenetetrahydrofolate + Glycine + H2O <=> Tetrahydrofolate + L-Serine (R00945, EC 2.1.2.1). Catalysed by glycine hydroxymethyltransferase: glyA (PHZ_c1675).
  Hydroxypyruvate <=> D-Glycerate. D-Glycerate + NAD+ <=> Hydroxypyruvate + NADH + H+ (R01388, EC 1.1.1.26, 1.1.1.81). Catalysed by glyoxylate reductase: PHZ_c0031; glyoxylate/hydroxypyruvate reductase: PHZ_c2003.
  2-Phospho-D-glycerate <=> Phosphoenolpyruvate. 2-Phospho-D-glycerate <=> Phosphoenolpyruvate + H2O (R00658, EC 4.2.1.11). Catalysed by enolase 1/2/3: PHZ_c1747.
  trans-Cinnamate <=> cis-3-(3-Carboxyethenyl)-3,5-cyclohexadiene-1,2-diol. trans-Cinnamate + Oxygen + NADH + H+ <=> cis-3-(3-Carboxyethenyl)-3,5-cyclohexadiene-1,2-diol + NAD+ (R06783, EC 1.14.12.19). Catalysed by 3-phenylpropionate/trans-cinnamate dioxygenase ferredoxin reductase component: PHZ_c0214.
  2-(1,2-Epoxy-1,2-dihydrophenyl)acetyl-CoA <=> 2-Oxepin-2(3H)-ylideneacetyl-CoA (R09837, EC 5.3.3.18). Catalysed by 2-(1,2-epoxy-1,2-dihydrophenyl)acetyl-CoA isomerase: PHZ_c1713, PHZ_c2544, PHZ_p0314.
  3-Oxo-5,6-dehydrosuberyl-CoA <=> 5-Carboxy-2-pentenoyl-CoA. 3-Oxo-5,6-dehydrosuberyl-CoA + CoA <=> 5-Carboxy-2-pentenoyl-CoA + Acetyl-CoA (R09839, EC 2.3.1.223). Catalysed by 2-(1,2-epoxy-1,2-dihydrophenyl)acetyl-CoA isomerase: PHZ_c1713, PHZ_c2544, PHZ_p0314.
  (3S)-3-Hydroxyadipyl-CoA <=> 3-Oxoadipyl-CoA. (3S)-3-Hydroxyadipyl-CoA + NAD+ <=> 3-Oxoadipyl-CoA + NADH + H+ (R06941, EC 1.1.1.157). Catalysed by 3-hydroxybutyryl-CoA dehydrogenase: hbd (PHZ_c3152).
  Acetate <=> Acetyl-CoA. ATP + Acetate + CoA <=> AMP + Diphosphate + Acetyl-CoA (R00235, EC 6.2.1.1). Catalysed by acetyl-CoA synthetase: PHZ_c2824, acs (PHZ_c3413).
  10-Formyltetrahydrofolate <=> 5,10-Methenyltetrahydrofolate. 5,10-Methenyltetrahydrofolate + H2O <=> 10-Formyltetrahydrofolate + H+ (R01655, EC 3.5.4.9). Catalysed by methylenetetrahydrofolate dehydrogenase (NADP+) / methenyltetrahydrofolate cyclohydrolase: folD (PHZ_c2033).
  5,10-Methenyltetrahydrofolate <=> 5,10-Methylenetetrahydrofolate. 5,10-Methylenetetrahydrofolate + NADP+ <=> 5,10-Methenyltetrahydrofolate + NADPH (R01220, EC 1.5.1.5). Catalysed by methylenetetrahydrofolate dehydrogenase (NADP+) / methenyltetrahydrofolate cyclohydrolase: folD.
  5,10-Methylenetetrahydrofolate <=> 5-Methyltetrahydrofolate. 5-Methyltetrahydrofolate + NAD+ <=> 5,10-Methylenetetrahydrofolate + NADH + H+ (R07168, EC 1.5.1.54). Catalysed by methylenetetrahydrofolate reductase (NADH): metF (PHZ_c2651).
  (2R)-3-Sulfolactate <=> 3-Sulfopyruvate. (2R)-3-Sulfolactate + NAD+ <=> 3-Sulfopyruvate + NADH + H+ (R07136, EC 1.1.1.37). Catalysed by malate dehydrogenase: mdh.
  3-Oxopropanoate <=> Acetyl-CoA. 3-Oxopropanoate + CoA + NAD+ <=> Acetyl-CoA + CO2 + NADH + H+ (R00705, EC 1.2.1.18, 1.2.1.27). Catalysed by malonate-semialdehyde dehydrogenase (acetylating) / methylmalonate-semialdehyde dehydrogenase: mmsA1 (PHZ_c0206), PHZ_c1995.
  3-Oxopropanoate <=> Acetyl-CoA. 3-Oxopropanoate + CoA + NADP+ <=> Acetyl-CoA + CO2 + NADPH + H+ (R00706, EC 1.2.1.18). Catalysed by malonate-semialdehyde dehydrogenase (acetylating) / methylmalonate-semialdehyde dehydrogenase: mmsA1, PHZ_c1995.
  D-Fructose 6-phosphate <=> D-Fructose 1,6-bisphosphate. ATP + D-Fructose 6-phosphate <=> ADP + D-Fructose 1,6-bisphosphate (R00756, EC 2.7.1.11). Catalysed by 6-phosphofructokinase 2: PHZ_c0451.
  Nitrate <=> Nitrite. Nitrate + Hydroquinone <=> Nitrite + Quinone + H2O (R09497, EC 1.7.5.1). Catalysed by nitrate reductase / nitrite oxidoreductase, alpha subunit: narG; nitrate reductase / nitrite oxidoreductase, beta subunit: PHZ_c0686; nitrate reductase gamma subunit: narI.
  (Z)-But-2-ene-1,2,3-tricarboxylate <=> (2S,3R)-3-Hydroxybutane-1,2,3-tricarboxylate. (2S,3R)-3-Hydroxybutane-1,2,3-tricarboxylate <=> (Z)-But-2-ene-1,2,3-tricarboxylate + H2O (R04425, EC 4.2.1.99). Catalysed by aconitate hydratase A / 2-methylisocitrate dehydratase: acnA.
  Acetaldehyde <=> Acetate. Acetaldehyde + NAD+ + H2O <=> Acetate + NADH + H+ (R00710, EC 1.2.1.3). Catalysed by aldehyde dehydrogenase (NAD+): aldA (PHZ_c2469), PHZ_c2846.
  Glycolate <=> Glyoxylate. Glycolate + NADP+ <=> Glyoxylate + NADPH + H+ (R00465, EC 1.1.1.79). Catalysed by glyoxylate/hydroxypyruvate reductase: PHZ_c2003.
  Glycolate <=> Glyoxylate. Glycolate + Oxygen <=> Glyoxylate + Hydrogen peroxide (R00475, EC 1.1.3.15). Catalysed by glycolate dehydrogenase FAD-linked subunit: PHZ_c3021; glycolate dehydrogenase FAD-binding subunit: PHZ_c3020; glycolate dehydrogenase iron-sulfur subunit: PHZ_c3019.
  Glycolate <=> Glyoxylate. Glycolate + Acceptor <=> Glyoxylate + Reduced acceptor (R00476, EC 1.1.99.14). Catalysed by glycolate dehydrogenase FAD-linked subunit: PHZ_c3021; glycolate dehydrogenase FAD-binding subunit: PHZ_c3020; glycolate dehydrogenase iron-sulfur subunit: PHZ_c3019.
  Glycolate <=> Glyoxylate. Glycolate + NAD+ <=> Glyoxylate + NADH + H+ (R00717, EC 1.1.1.26). Catalysed by glyoxylate reductase: PHZ_c0031.
  Fumarate + Acetoacetate <=> 4-Fumarylacetoacetate. Acetoacetate + Fumarate <=> 4-Fumarylacetoacetate + H2O (R01364, EC 3.7.1.2). Catalysed by fumarylacetoacetate (FAA) hydrolase: uptA (PHZ_c2828).
  (S)-Malate <=> Glyoxylate. (S)-Malate + CoA <=> Acetyl-CoA + H2O + Glyoxylate (R00472, EC 2.3.3.9). Catalysed by malate synthase: aceB (PHZ_c3212).
  Pyruvate <=> Phosphoenolpyruvate. ATP + Pyruvate <=> ADP + Phosphoenolpyruvate (R00200, EC 2.7.1.40). Catalysed by pyruvate kinase: pyk (PHZ_c3254).
  Phosphoenolpyruvate <=> Enolpyruvoyl-2-diphospho-5'-guanosine. Phosphoenolpyruvate + GTP <=> Enolpyruvoyl-2-diphospho-5'-guanosine + Diphosphate (R12646, EC 2.7.7.105). Catalysed by 2-phospho-L-lactate/phosphoenolpyruvate guanylyltransferase: PHZ_c2537.
  Enolpyruvoyl-2-diphospho-5'-guanosine + 7,8-Didemethyl-8-hydroxy-5-deazariboflavin <=> Dehydro coenzyme F420-0. Enolpyruvoyl-2-diphospho-5'-guanosine + 7,8-Didemethyl-8-hydroxy-5-deazariboflavin <=> GMP + Dehydro coenzyme F420-0 (R12648, EC 2.7.8.28). Catalysed by LPPG:FO 2-phospho-L-lactate transferase: PHZ_c2538.
